ROS detoxification in Escherichia coli KTE65
Subsystem of AGORA2 Escherichia coli KTE65, a genome-scale metabolic model of Escherichia coli KTE65, version 2.01. It holds 3 reactions and 7 genes.

- 2 proton + 2 superoxide -> Hydrogen peroxide + O2 in the cytosol. Superoxide Dismutase (EC 1.15.1.1), encoded by A1U3_RS04100 or (A1U3_RS16335 or WP_000007283.1) or A1U3_RS16380.
- Hydrogen peroxide + Reduced thioredoxin -> 2 Water + Oxidized thioredoxin in the cytosol. hydrogen peroxide reductase (thioredoxin) (EC 1.11.1.7), encoded by A1U3_RS04805.
- 2 Hydrogen peroxide -> 2 Water + O2 in the cytosol. Hydrogen-Peroxide:Hydrogen-Peroxide Oxidoreductase Ec:1.11.1.6, encoded by (A1U3_RS03910 or A1U3_RS15975) or (A1U3_RS15975 or A1U3_RS03910).

Genes: A1U3_RS04100, A1U3_RS16335, WP_000007283.1, A1U3_RS16380, A1U3_RS04805, A1U3_RS03910, A1U3_RS15975